Two-component system - Escherichia coli clone D i2
KEGG pathway eld02020
Organism: Escherichia coli clone D i2 (Prokaryotes > Bacteria > Enterobacteria > Escherichia)
Genes are placed on KEGG's reference pathway by orthology. The organism may not use every step.
Class: Environmental Information Processing > Signal transduction

Interactions and regulation (reference wiring, genes placed by orthology)
  Orthophosphate is linked to phoR (relation type not given).
  phoR activates phoB by phosphorylation.
  phoB induces expression of phoA.
  Nitrate/Nitrite is linked to narX and narQ (relation type not given).
  narX activates narL by phosphorylation.
  narL represses expression of frdA, frdB, frdC and frdD.
  narL induces expression of narG/narZ, narH/narY, narJ/narW, narI/narV, fdnH and fdnI.
  narQ activates narP and narL by phosphorylation.
  narP induces expression of fdnH and fdnI.
  Magnesium cation is linked to phoQ (relation type not given).
  phoQ activates phoP by phosphorylation.
  Polymyxin B is linked to phoQ (relation type not given).
  Potassium cation is linked to envZ (relation type not given).
  envZ activates ompR by phosphorylation.
  ompR induces expression of ompC and ompF/i02_2196 [ompF].
  D-Glucose 6-phosphate is linked to uhpC (relation type not given).
  uhpC activates uhpB.
  uhpB activates uhpA by phosphorylation.
  uhpA induces expression of uhpT.
  rstB activates rstA by phosphorylation.
  cpxA activates cpxR by phosphorylation.
  cpxR induces expression of htrA and yqjB.
  yqjB activates envZ.
  creC activates creB by phosphorylation.
  D-Glucose is linked to the complex of rcsC + rcsF (relation type not given).
  The complex of rcsC + rcsF activates yojN by phosphorylation.
  yojN activates the complex of rcsA + rcsB/i02_0344 [rcsB] by phosphorylation.
  sdiA activates uvrY.
  csrA induces expression of barA.
  barA activates uvrY by phosphorylation.
  Fe3+ is linked to basS (relation type not given).
  basS activates basR by phosphorylation.
  basR induces expression of yfbE.
  Copper is linked to cusS (relation type not given).
  cusS activates cusR by phosphorylation.
  cusR induces expression of cusC, cusX, cusB and cusA.
  baeS activates baeR by phosphorylation.
  baeR induces expression of yegB and acrD.
  baeR represses expression of yegM, yegN and yegO.
  evgS activates evgA by phosphorylation.
  evgA represses expression of emrK and emrY.
  evgA induces expression of i02_1751 [safA].
  i02_1751 [safA] activates phoQ.
  Trimethylamine N-oxide is linked to torS (relation type not given).
  torS activates torR by phosphorylation.
  torR induces expression of torC, torA and torD.
  L-Noradrenaline/L-Adrenaline activates ygiY.
  ygiY activates ygiX by phosphorylation.
  ygiX induces expression of fliC, fliA, motA, flhD and flhC.
  Potassium cation activates kdpD.
  kdpD activates kdpE by phosphorylation.
  kdpE induces expression of kdpA, kdpB, kdpC and i02_0755 [kdpF].
  Ubiquinone/Menaquinone/2-Demethylmenaquinone inhibits arcB.
  arcB activates arcA by phosphorylation.
  glnD activates glnB.
  glnB activates glnL.
  glnL activates glnG by phosphorylation.
  glnG induces expression of glnA.
  Acetoacetate is linked to atoS (relation type not given).
  atoS activates atoC by phosphorylation.
  atoC induces expression of atoD, atoA, atoE and atoB/yqeF.
  Zinc cation/Lead is linked to hydH (relation type not given).
  hydH activates hydG by phosphorylation.
  hydG induces expression of zraP.
  Nitrogen is linked to glnL (relation type not given).
  Succinate/(S)-Malate/L-Aspartate is linked to i02_4626 [dctB] (relation type not given).
  i02_4626 [dctB] activates i02_4625 [dctD] by phosphorylation.
  i02_4625 [dctD] induces expression of dctA.
  L-Noradrenaline/L-Adrenaline is linked to ygiY (relation type not given).
  ygiY indirectly activates yfhK.
  yfhK activates the complex of yfhA + rpoN by phosphorylation.
  The complex of cheA + aer/tsr/tar + cheW activates cheY and cheB by phosphorylation.
  cheB inhibits aer/tsr/tar by demethylation.
  cheR activates aer/tsr/tar by methylation.
  Citrate is linked to citA (relation type not given).
  citA activates dpiA by phosphorylation.
  dpiA induces expression of citC, citE, citF, citX, citG and ybdS.
  Fumarate is linked to yjdH (relation type not given).
  yjdH activates yjdG by phosphorylation.
  yjdG induces expression of dcuB.
  Pyruvate activates yehU.
  yehU activates yehT by phosphorylation.
  yehT induces expression of yjiY.
  Pyruvate activates ypdA.
  ypdA activates ypdB by phosphorylation.
  ypdB induces expression of yhjX.
  flgM inhibits fliA.

Genes
  phoR (i02_0491): phosphate regulon sensor protein [K07636; EC 2.7.13.3]
  phoB (i02_0490): transcriptional regulator PhoB [K07657]
  phoA (i02_0472): alkaline phosphatase [K01077; EC 3.1.3.1]
  pstS (i02_4245): phosphate ABC transporter periplasmic [K02040]
  phoQ (i02_1351): sensor protein PhoQ [K07637; EC 2.7.13.3]
  phoP (i02_1352): DNA-binding transcriptional regulator PhoP [K07660]
  envZ (i02_3851): osmolarity sensor protein [K07638; EC 2.7.13.3]
  ompR (i02_3852): osmolarity response regulator [K07659]
  ompC (i02_2556): outer membrane porin protein C [K09475]
  ompF (i02_0980): outer membrane protein F [K09476]
  i02_2196: Outer membrane protein N precursor [K09476]
  cpxA (i02_4457): two-component sensor protein [K07640; EC 2.7.13.3]
  cpxR (i02_4458): DNA-binding transcriptional regulator CpxR [K07662]
  yqjB (i02_3545): hypothetical protein [K25864]
  rstB (i02_1821): sensor protein RstB [K07639; EC 2.7.13.3]
  rstA (i02_1820): DNA-binding transcriptional regulator RstA [K07661]
  htrA (i02_0182): serine endoprotease [K04771; EC 3.4.21.107]
  creC (i02_4999): sensory histidine kinase CreC [K07641; EC 2.7.13.3]
  creB (i02_4998): DNA-binding response regulator CreB [K07663]
  baeS (i02_2403): signal transduction histidine-protein kinase [K07642; EC 2.7.13.3]
  baeR (i02_2404): DNA-binding transcriptional regulator BaeR [K07664]
  yegM (i02_2399): multidrug efflux system subunit MdtA [K07799]
  yegN (i02_2400): multidrug efflux system subunit MdtB [K07788]
  yegO (i02_2401): multidrug efflux system subunit MdtC [K07789]
  yegB (i02_2402): multidrug efflux system protein MdtE [K18326]
  acrD (i02_2792): aminoglycoside/multidrug efflux system [K18324]
  basS (i02_4702): sensor protein BasS/PmrB [K07643; EC 2.7.13.3]
  basR (i02_4703): DNA-binding transcriptional regulator BasR [K07771]
  yfbE (i02_2594): UDP-L-Ara4O C-4 transaminase [K07806; EC 2.6.1.87]
  cusS (i02_0630): sensor kinase CusS [K07644; EC 2.7.13.3]
  cusR (i02_0631): DNA-binding transcriptional activator CusR [K07665]
  cusC (i02_0632): copper/silver efflux system outer membrane [K07796]
  cusX (i02_0633): periplasmic copper-binding protein [K07810]
  cusB (i02_0634): copper/silver efflux system membrane fusion [K07798]
  cusA (i02_0635): putative cation efflux system protein cusA [K07787]
  ygiY (i02_3457): sensor protein QseC [K07645; EC 2.7.13.3]
  ygiX (i02_3456): DNA-binding transcriptional regulator QseB [K07666]
  flhD (i02_2125): transcriptional activator FlhD [K02403]
  flhC (i02_2124): transcriptional activator FlhC [K02402]
  fliC (i02_2154): flagellin [K02406]
  fliA (i02_2152): flagellar biosynthesis sigma factor [K02405]
  motA (i02_2123): flagellar motor protein MotA [K02556]
  kdpD (i02_0751): sensor protein KdpD [K07646; EC 2.7.13.3]
  kdpE (i02_0750): DNA-binding transcriptional activator KdpE [K07667]
  kdpA (i02_0754): potassium-transporting ATPase subunit A [K01546]
  kdpB (i02_0753): potassium-transporting ATPase subunit B [K01547; EC 7.2.2.6]
  kdpC (i02_0752): potassium-transporting ATPase subunit C [K01548]
  i02_0755: hypothetical protein [K01545]
  torS (i02_1031): hybrid sensory histidine kinase TorS [K07647; EC 2.7.13.3]
  torR (i02_1033): DNA-binding transcriptional regulator TorR [K07772]
  torC (i02_1034): cytochrome c-type protein torC [K03532]
  torA (i02_1035): trimethylamine-N-oxide reductase 1 precursor [K07811; EC 1.7.2.3]
  torD (i02_1036): chaperone protein TorD [K03533]
  arcB (i02_3654): aerobic respiration control sensor protein ArcB [K07648; EC 2.7.13.3]
  arcA (i02_5001): two-component response regulator [K07773]
  i02_4368: hypothetical protein [K07793]
  i02_4369: hypothetical protein [K07794]
  i02_4370: hypothetical protein [K07795]
  yfgE (i02_4217): DNA replication initiation factor [K02313]
  fepA (i02_0644): outer membrane receptor FepA [K19611]
  iroN (i02_1144): outer membrane receptor FepA [K19611]
  citA (i02_0678): sensor kinase dpiB [K07700; EC 2.7.13.3]
  dpiA (i02_0679): two-component response regulator DpiA [K07702]
  citC (i02_0677): [citrate [pro-3S]-lyase] ligase [K01910; EC 6.2.1.22]
  citE (i02_0676): citrate lyase beta chain [K01644; EC 4.1.3.34]
  citF (i02_0675): citrate lyase alpha chain [K01643; EC 2.8.3.10]
  citX (i02_0674): apo-citrate lyase phosphoribosyl-dephospho-CoA transferase [K05964; EC 2.7.7.61]
  citG (i02_0673): triphosphoribosyl-dephospho-CoA synthase [K05966; EC 2.4.2.52]
  ybdS (i02_0672): citrate transporter [K09477]
  yjdH (i02_4716): sensory histidine kinase DcuS [K07701; EC 2.7.13.3]
  yjdG (i02_4715): DNA-binding transcriptional activator DcuR [K07703]
  dcuB (i02_4713): anaerobic C4-dicarboxylate transporter [K07792]
  sfcA (i02_1735): malate dehydrogenase [K00027; EC 1.1.1.38]
  yehU (i02_2454): hypothetical protein [K27882; EC 2.7.13.3]
  yehT (i02_2453): putative two-component response-regulator [K27883]
  yjiY (i02_4946): hypothetical protein [K23676]
  ypdA (i02_2716): hypothetical protein [K27884; EC 2.7.13.3]
  ypdB (i02_2717): hypothetical protein [K27885]
  yhjX (i02_4033): hypothetical protein [K08177]
  narX (i02_1512): nitrate/nitrite sensor protein NarX [K07673; EC 2.7.13.3]
  narL (i02_1511): transcriptional regulator NarL [K07684]
  narQ (i02_2791): nitrate/nitrite sensor protein NarQ [K07674; EC 2.7.13.3]
  narP (i02_2531): transcriptional regulator NarP [K07685]
  narG (i02_1515): respiratory nitrate reductase 1 alpha chain [K00370; EC 1.7.5.1, 1.7.99.-]
  narZ (i02_1726): respiratory nitrate reductase 2 alpha chain [K00370; EC 1.7.5.1, 1.7.99.-]
  narH (i02_1516): respiratory nitrate reductase 1 beta chain [K00371; EC 1.7.5.1, 1.7.99.-]
  narY (i02_1725): respiratory nitrate reductase 2 beta chain [K00371; EC 1.7.5.1, 1.7.99.-]
  narI (i02_1518): respiratory nitrate reductase 1 gamma chain [K00374; EC 1.7.5.1, 1.7.99.-]
  narV (i02_1723): respiratory nitrate reductase 2 gamma chain [K00374; EC 1.7.5.1, 1.7.99.-]
  narJ (i02_1517): respiratory nitrate reductase 1 delta chain [K00373]
  narW (i02_1724): respiratory nitrate reductase 2 delta chain [K00373]
  fdnH (i02_1730): formate dehydrogenase-N beta subunit [K08349]
  fdnI (i02_1731): formate dehydrogenase-N subunit gamma [K08350]
  frdA (i02_4750): fumarate reductase flavoprotein subunit [K00244; EC 1.3.5.1]
  frdB (i02_4749): fumarate reductase iron-sulfur subunit [K00245; EC 1.3.5.1]
  frdC (i02_4748): fumarate reductase subunit C [K00246]
  frdD (i02_4747): fumarate reductase subunit D [K00247]
  uhpC (i02_4183): regulatory protein UhpC [K07783]
  uhpB (i02_4184): sensory histidine kinase UhpB [K07675; EC 2.7.13.3]
  uhpA (i02_4185): DNA-binding transcriptional activator UhpA [K07686]
  uhpT (i02_4182): sugar phosphate antiporter [K07784]
  rcsF (i02_0219): outer membrane lipoprotein [K06080]
  rcsC (i02_2559): hybrid sensory kinase in two-component [K07677; EC 2.7.13.3]
  yojN (i02_2557): phosphotransfer intermediate protein [K07676; EC 2.7.13.3]
  rcsA (i02_2183): colanic acid capsular biosynthesis activation protein [K07781]
  i02_0344: hypothetical protein [K07687]
  rcsB (i02_2558): transcriptional regulator RcsB [K07687]
  barA (i02_3074): hybrid sensory histidine kinase BarA [K07678; EC 2.7.13.3]
  uvrY (i02_2143): response regulator [K07689]
  sdiA (i02_2146): DNA-binding transcriptional activator SdiA [K07782]
  csrA (i02_2979): carbon storage regulator [K03563]
  evgS (i02_2704): hybrid sensory histidine kinase in two-component [K07679; EC 2.7.13.3]
  evgA (i02_2703): DNA-binding transcriptional activator EvgA [K07690]
  emrK (i02_2702): multidrug resistance protein K [K07797]
  emrY (i02_2700): multidrug resistance protein Y [K07786]
  i02_1751: hypothetical protein [K23236]
  ampC (i02_4746): beta-lactamase [K01467; EC 3.5.2.6]
  focC (i02_1134): F1C periplasmic chaperone [K07346]
  i02_1757: chaperone protein fimC precursor [K07346]
  i02_3880: putative fimbrial chaperone precursor [K07346]
  i02_3884: chaperone protein fimC precursor [K07346]
  fimC (i02_4913): chaperone protein fimC precursor [K07346]
  htrE (i02_0157): putative outer membrane usher protein [K07347]
  focD (i02_1135): F1C fimbrial usher [K07347]
  i02_1756: Outer membrane usher protein fimD precursor [K07347]
  yehB (i02_2436): outer membrane usher protein yehB precursor [K07347]
  ycbS (i02_3883): outer membrane usher protein ycbS precursor [K07347]
  fimD (i02_4914): Outer membrane usher protein fimD precursor [K07347]
  glnD (i02_0186): PII uridylyl-transferase [K00990; EC 2.7.7.59]
  glnB (i02_2871): nitrogen regulatory protein P-II 1 [K04751]
  glnL (i02_4411): nitrogen regulation protein NR(II) [K07708; EC 2.7.13.3]
  glnG (i02_4410): nitrogen regulation protein NR(I) [K07712]
  glnA (i02_4412): glutamine synthetase [K01915; EC 6.3.1.2]
  hydH (i02_4551): sensor protein ZraS [K07709; EC 2.7.13.3]
  hydG (i02_4552): transcriptional regulatory protein ZraR [K07713]
  zraP (i02_4549): zinc resistance protein [K07803]
  atoS (i02_2560): sensory histidine kinase AtoS [K07710; EC 2.7.13.3]
  atoC (i02_2561): acetoacetate metabolism regulatory protein AtoC [K07714]
  atoD (i02_2562): acetyl-CoA:acetoacetyl-CoA transferase subunit [K01034; EC 2.8.3.8, 2.8.3.9]
  atoA (i02_2563): acetate CoA-transferase beta subunit [K01035; EC 2.8.3.8, 2.8.3.9]
  atoE (i02_2564): Short-chain fatty acids transporter [K02106]
  atoB (i02_2565): Acetyl-CoA acetyltransferase [K00626; EC 2.3.1.9]
  yqeF (i02_3160): acetyl-CoA acetyltransferase [K00626; EC 2.3.1.9]
  i02_4626: putative transport sensor protein [K10125; EC 2.7.13.3]
  i02_4625: putative c4-dicarboxylate transport [K10126]
  dctA (i02_4009): C4-dicarboxylate transporter DctA [K11103]
  rpoN (i02_3646): RNA polymerase factor sigma-54 [K03092]
  yfhK (i02_2874): putative sensor-like histidine kinase yfhK [K07711; EC 2.7.13.3]
  yfhA (i02_2872): hypothetical protein [K07715]
  hyaA (i02_1017): hydrogenase-1 small chain precursor [K06282; EC 1.12.99.6]
  i02_3425: hydrogenase 2 small subunit [K06282; EC 1.12.99.6]
  hyaB (i02_1018): hydrogenase 1 large subunit [K06281; EC 1.12.99.6]
  hybC (i02_3422): hydrogenase 2 large subunit [K06281; EC 1.12.99.6]
  hyaC (i02_1019): hydrogenase 1 b-type cytochrome subunit [K03620]
  cheR (i02_2116): chemotaxis methyltransferase CheR [K00575; EC 2.1.1.80]
  tsr (i02_4947): methyl-accepting chemotaxis protein I [K05874]
  tar (i02_2119): methyl-accepting chemotaxis protein II [K05875]
  aer (i02_3519): aerotaxis receptor [K03776]
  cheW (i02_2120): purine-binding chemotaxis protein [K03408]
  cheA (i02_2121): chemotaxis protein CheA [K03407; EC 2.7.13.3]
  cheY (i02_2114): chemotaxis regulatory protein CheY [K03413]
  cheB (i02_2115): chemotaxis-specific methylesterase [K03412; EC 3.1.1.61, 3.5.1.44]
  i02_3446: putative c4-dicarboxylate transport system [K11688]
  yiaO (i02_4068): ABC transporter periplasmic-binding protein [K11688]
  i02_4950: putative C4-dicarboxylate-binding periplasmic [K11688]
  i02_3447: hypothetical protein [K11689]
  yiaM (i02_4066): 2,3-diketo-L-gulonate TRAP transporter [K11689]
  i02_4949: hypothetical protein [K11689]
  ygiK (i02_3448): c4-dicarboxylate permease [K11690]
  yiaN (i02_4067): hypothetical protein [K11690]
  i02_4948: hypothetical protein [K11690]
  gltL (i02_0705): glutamate/aspartate transport ATP-binding component [K10004; EC 7.4.2.1]
  gltK (i02_0706): glutamate/aspartate transport system permease component [K10002]
  gltJ (i02_0707): glutamate/aspartate transport system permease component [K10003]
  ybeJ (i02_0708): glutamate and aspartate transporter subunit [K10001]
  crp (i02_3804): cAMP-regulatory protein [K10914]
  ybaS (i02_0581): glutaminase [K01425; EC 3.5.1.2]
  yneH (i02_1768): glutaminase [K01425; EC 3.5.1.2]
  cydA (i02_0781): cytochrome D ubiquinol oxidase subunit I [K00425; EC 7.1.1.7]
  appC (i02_1023): cytochrome bd-II oxidase subunit I [K00425; EC 7.1.1.7]
  cydB (i02_0782): cytochrome D ubiquinol oxidase subunit II [K00426; EC 7.1.1.7]
  appB (i02_1024): cytochrome bd-II oxidase subunit II [K00426; EC 7.1.1.7]
  i02_0783: hypothetical protein [K00424; EC 7.1.1.7]
  tolC (i02_3475): outer membrane channel protein [K12340]
  i02_2387: hypothetical protein [K01991]
  i02_2386: hypothetical protein [K25307; EC 3.1.3.48]
  i02_2385: tyrosine kinase [K16692; EC 2.7.10.3]
  wecB (i02_4299): UDP-N-acetylglucosamine 2-epimerase [K01791; EC 5.1.3.14]
  wecC (i02_4300): UDP-N-acetyl-D-mannosamine dehydrogenase [K02472; EC 1.1.1.336]
  ybhC (i02_0816): putative pectinesterase [K01051; EC 3.1.1.11]
  flgM (i02_1224): anti-sigma28 factor FlgM [K02398]
